TparvaMuguga (maureencarey/paradigm): Pyruvate metabolism
Organism: an organism or community that the file does not name
9 reactions and 7 genes.
The model file names no subsystems; reactions are grouped by the subsystem or pathway that their identifiers have in BiGG, VMH, KEGG or MetaCyc, so a group may be only a fragment of its pathway.

reaction | equation | compartment | EC | gene rule | PMID
Acetyl-CoA synthetase | Acetate + ATP + CoA → Acetyl-CoA + AMP + Diphosphate | cytoplasm | 6.2.1.1 | TP04_0219-t26_1-p1 | -
(S)-Malate:(acceptor) oxidoreductase | FAD + L-Malate → FADH2 + Oxaloacetate | cytoplasm | 1.1.5.4 | TP01_0277 or TP03_0758 | -
L LACD | 2 Ferricytochrome c C42H52FeN8O6S2 + L-Lactate → 2 Ferrocytochrome c + Pyruvate | cytoplasm | - | - | -
Pyruvate flavodoxin oxidoreductase | CoA + Flavodoxin (oxidized) - obsolete + H+ + Pyruvate → Acetyl-CoA + CO2 + Flavodoxin (reduced) - obsolete | cytoplasm | 1.2.7.1, 1.2.7.- | TP02_0901-t26_1-p1 | -
Sodium transport out via ABC system | ATP [cytoplasm] + H2O [cytoplasm] + Sodium [cytoplasm] → ADP [cytoplasm] + H+ [cytoplasm] + Sodium [extracellular] + Phosphate [cytoplasm] | several | 3.6.3.7, 3.6.3.15 | - | -
D lactate dehydrogenase  mitochondrial | 2 Ferricytochrome c C42H52FeN8O6S2 + D-Lactate → 2 Ferrocytochrome c + Pyruvate | cytoplasm | - | TP02_0396-t26_1-p1 | -
Pyruvate dehydrogenase (lipoamide), mitochondrial irreversible | 2-(alpha-Hydroxyethyl)thiamine diphosphate + Lipoamide → S-Acetyldihydrolipoamide + Thiamine diphosphate | cytoplasm | 1.2.4.1 | TP01_0956-t26_1-p1 | -
D-lactate dehydrogenase (cytochrome) | 2 Ferricytochrome c C42H52FeN8O6S2 + D-Lactate → 2 Ferrocytochrome c + 2 H+ + Pyruvate | cytoplasm | - | TP02_0396-t26_1-p1 or TP04_0384-t26_1-p1 | -
L-lactate dehydrogenase (cytochrome) | 2 Ferricytochrome c C42H52FeN8O6S2 + L-Lactate → 2 Ferrocytochrome c + 2 H+ + Pyruvate | cytoplasm | - | TP02_0396-t26_1-p1 or TP04_0384-t26_1-p1 | -